Path2Models BMID000000140527: Pentose phosphate pathway
Organism: Corynebacterium glutamicum (strain ATCC 13032 / DSM 20300 / JCM 1318 / LMG 3730 / NCIMB 10025)
24 reactions and 41 genes.
The model assigns no subsystems; reactions are grouped by the KEGG pathway of their KEGG reaction, so a group may be only a fragment of its pathway. Arrows are two-way because the pipeline did not curate directions.

- D-fructofuranose 1,6-bisphosphate(4-) <=> D-glyceraldehyde 3-phosphate + glycerone phosphate in the intracellular. D-fructose-1,6-bisphosphate D-glyceraldehyde-3-phosphate-lyase (glycerone-phosphate-forming) (EC 4.1.2.13), encoded by fbaA or MetaCyc_GJDM_2752_MONOMER.
- D-glyceraldehyde 3-phosphate + acetaldehyde <=> 2-deoxy-D-ribofuranose 5-phosphate(2-) in the intracellular. 2-deoxy-D-ribose-5-phosphate acetaldehyde-lyase (D-glyceraldehyde-3-phosphate-forming) (EC 4.1.2.4), encoded by deoC or MetaCyc_GJDM_390_MONOMER.
- H(+) + 2-deoxy-D-ribofuranose 5-phosphate(2-) + ADP <=> ATP + Deoxyribose in the intracellular. R02750 (EC 2.7.1.15), encoded by rbsK1 or rbsK2.
- 2-deoxy-alpha-D-ribose 1-phosphate(2-) <=> 2-deoxy-D-ribofuranose 5-phosphate(2-) in the intracellular. 2-deoxy-D-ribose 1-phosphate 1,5-phosphomutase (EC 5.4.2.7), encoded by MetaCyc_GJDM_679_MONOMER.
- sedoheptulose 7-phosphate(2-) + D-glyceraldehyde 3-phosphate <=> D-xylulose 5-phosphate(2-) + D-ribose 5-phosphate in the intracellular. Sedoheptulose-7-phosphate:D-glyceraldehyde-3-phosphate glycolaldehyde transferase (EC 2.2.1.1), encoded by tkt or MetaCyc_GJDM_1557_MONOMER.
- H(+) + AMP + 5-phosphoribosyl diphosphate <=> ATP + D-ribose 5-phosphate in the intracellular. ATP:D-ribose-5-phosphate diphosphotransferase (EC 2.7.6.1), encoded by CGL_RS04725 or MetaCyc_GJDM_935_MONOMER.
- H(+) + ADP + D-ribose 5-phosphate <=> ATP + beta-D-ribose in the intracellular. ATP:D-ribose 5-phosphotransferase (EC 2.7.1.15), encoded by rbsK1 or rbsK2.
- D-ribulose 5-phosphate(2-) <=> D-ribose 5-phosphate in the intracellular. D-ribose-5-phosphate aldose-ketose-isomerase (EC 5.3.1.20, 5.3.1.6), encoded by CGL_RS12005 or MetaCyc_GJDM_2398_MONOMER.
- alpha-D-ribose 1-phosphate(2-) <=> D-ribose 5-phosphate in the intracellular. D-Ribose 1,5-phosphomutase (EC 5.4.2.2, 5.4.2.7), encoded by pgm.
- D-xylulose 5-phosphate(2-) <=> D-ribulose 5-phosphate(2-) in the intracellular. D-Ribulose-5-phosphate 3-epimerase (EC 5.1.3.1), encoded by rpe or MetaCyc_GJDM_1581_MONOMER.
- CO(2) + D-ribulose 5-phosphate(2-) + NADPH <=> 6-phosphonatooxy-D-gluconate + NADP(+) in the intracellular. 6-phospho-D-gluconate:NADP+ 2-oxidoreductase (decarboxylating) (EC 1.1.1.-, 1.1.1.44), encoded by gndA or MetaCyc_GJDM_1439_MONOMER.
- H2O + 6-O-phosphono-D-glucono-1,5-lactone <=> H(+) + 6-phosphonatooxy-D-gluconate in the intracellular. 6-Phospho-D-glucono-1,5-lactone lactonohydrolase (EC 3.1.1.31), encoded by pgl or MetaCyc_GJDM_1561_MONOMER.
- H(+) + 6-phosphonatooxy-D-gluconate + ADP <=> ATP + D-gluconate in the intracellular. ATP:D-Gluconate 6-phosphotransferase (EC 2.7.1.12), encoded by CGL_RS12340 or CGL_RS14985 or MetaCyc_GJDM_2464_MONOMER or MetaCyc_GJDM_2988_MONOMER.
- H2O + D-glucono-1,5-lactone <=> H(+) + D-gluconate in the intracellular. D-Glucono-1,5-lactone lactonohydrolase (EC 3.1.1.17), no gene assigned.
- H(+) + 6-O-phosphono-D-glucono-1,5-lactone + NADPH <=> NADP(+) + beta-D-glucose 6-phosphate(2-) in the intracellular. D-glucose-6-phosphate:NADP+ 1-oxidoreductase (EC 1.1.1.49), encoded by zwf or MetaCyc_GJDM_1559_MONOMER.
- alpha-D-glucose 6-phosphate(2-) <=> beta-D-glucose 6-phosphate(2-) in the intracellular. alpha-D-Glucose 6-phosphate ketol-isomerase (EC 5.1.3.15, 5.3.1.9), encoded by pgi or CGL_RS11540.
- D-xylulose 5-phosphate(2-) + D-erythrose 4-phosphate(2-) <=> D-glyceraldehyde 3-phosphate + beta-D-fructofuranose 6-phosphate(2-) in the intracellular. D-Fructose 6-phosphate:D-glyceraldehyde-3-phosphate glycolaldehyde transferase (EC 2.2.1.1), encoded by tkt or MetaCyc_GJDM_1557_MONOMER.
- D-erythrose 4-phosphate(2-) + beta-D-fructofuranose 6-phosphate(2-) <=> sedoheptulose 7-phosphate(2-) + D-glyceraldehyde 3-phosphate in the intracellular. sedoheptulose-7-phosphate:D-glyceraldehyde-3-phosphate glyceronetransferase (EC 2.2.1.2), encoded by tal or MetaCyc_GJDM_1558_MONOMER.
- H(+) + D-fructofuranose 1,6-bisphosphate(4-) + ADP <=> ATP + beta-D-fructofuranose 6-phosphate(2-) in the intracellular. ATP:D-fructose-6-phosphate 1-phosphotransferase (EC 2.7.1.11), encoded by CGL_RS06230 or glpX or MetaCyc_GJDM_1235_MONOMER or MetaCyc_GJDM_1914_MONOMER.
- H2O + D-fructofuranose 1,6-bisphosphate(4-) <=> beta-D-fructofuranose 6-phosphate(2-) + phosphate in the intracellular. D-Fructose-1,6-bisphosphate 1-phosphohydrolase (EC 3.1.3.11), encoded by glpX or CGL_RS06230 or MetaCyc_GJDM_789_MONOMER or MetaCyc_GJDM_790_MONOMER or MetaCyc_GJDM_1886_MONOMER or MetaCyc_GJDM_2068_MONOMER or MetaCyc_GJDM_1008_MONOMER.
- beta-D-fructofuranose 6-phosphate(2-) <=> alpha-D-glucose 6-phosphate(2-) in the intracellular. alpha-D-Glucose 6-phosphate ketol-isomerase (EC 5.3.1.9), encoded by pgi or MetaCyc_GJDM_847_MONOMER.
- H(+) + AMP + D-fructofuranose 1,6-bisphosphate(4-) <=> ADP + beta-D-fructofuranose 6-phosphate(2-) in the intracellular. ADP:D-fructose-6-phosphate 1-phosphotransferase (EC 2.7.1.146), encoded by glpX or CGL_RS06230.
- H(+) + 2-phospho-D-glycerate + ADP <=> D-glycerate + ATP in the intracellular. ATP:(R)-glycerate 2-phosphotransferase (EC 2.7.1.165, 2.7.1.31), encoded by MetaCyc_GJDM_2054_MONOMER.
- H(+) + 2-dehydro-3-deoxy-6-phosphonato-D-gluconate(3-) + ADP <=> ATP + 2-dehydro-3-deoxy-D-gluconate in the intracellular. ATP:2-dehydro-3-deoxy-D-gluconate 6-phosphotransferase (EC 2.7.1.45), no gene assigned.

Genes: fbaA, MetaCyc_GJDM_2752_MONOMER, CGL_RS06230, glpX, MetaCyc_GJDM_1235_MONOMER, MetaCyc_GJDM_1914_MONOMER, MetaCyc_GJDM_789_MONOMER, MetaCyc_GJDM_790_MONOMER, MetaCyc_GJDM_1886_MONOMER, MetaCyc_GJDM_2068_MONOMER, MetaCyc_GJDM_1008_MONOMER, pgi, MetaCyc_GJDM_847_MONOMER, CGL_RS11540, rbsK1, rbsK2, deoC, MetaCyc_GJDM_390_MONOMER, CGL_RS04725, MetaCyc_GJDM_935_MONOMER, tkt, MetaCyc_GJDM_1557_MONOMER, CGL_RS12005, MetaCyc_GJDM_2398_MONOMER, rpe, MetaCyc_GJDM_1581_MONOMER, gndA, MetaCyc_GJDM_1439_MONOMER, pgl, MetaCyc_GJDM_1561_MONOMER, zwf, MetaCyc_GJDM_1559_MONOMER, CGL_RS12340, CGL_RS14985, MetaCyc_GJDM_2464_MONOMER, MetaCyc_GJDM_2988_MONOMER, tal, MetaCyc_GJDM_1558_MONOMER, pgm, MetaCyc_GJDM_679_MONOMER, MetaCyc_GJDM_2054_MONOMER